Path2Models BMID000000141101: Selenocompound metabolism
Organism: Streptococcus pyogenes serotype M6 (strain ATCC BAA-946 / MGAS10394)
6 reactions and 9 genes.
The model assigns no subsystems; reactions are grouped by the KEGG pathway of their KEGG reaction, so a group may be only a fragment of its pathway. Arrows are two-way because the pipeline did not curate directions.

1. Hydrogen selenide:NADP+ oxidoreductase, EC 1.8.1.2, 1.8.1.9
   2 H(+) + 3 H2O + 3 NADP(+) + hydrogen selenide <-> 5 H(+) + selenous acid + 3 NADPH  (intracellular)
   Genes: M6_Spy0676 or M6_Spy1406
   KEGG R03596

2. Selenomethionine:tRNAMet ligase (AMP-forming), EC 6.1.1.10
   diphosphate(3-) + AMP + Sem-tRNA(Met) <-> L-selenomethionine + ATP + tRNA(Met)  (intracellular)
   Genes: M6_Spy0370
   KEGG R04773

3. L-selenocysteine selenide-lyase (L-alanine-forming), EC 4.4.1.16
   H(+) + L-alanine zwitterion + an oxidized electron acceptor + hydrogen selenide <-> AH2 + L-selenocysteine zwitterion  (intracellular)
   Genes: M6_Spy0275 or MetaCyc_GHNO_325_MONOMER or MetaCyc_GHNO_704_MONOMER or MetaCyc_GHNO_902_MONOMER
   KEGG R03599

4. Se-methyl-L-selenocysteine methaneselenol-lyase (deaminating; pyruvate-forming), EC 4.4.1.16
   H2O + Se-methyl-L-selenocysteine zwitterion <-> NH4(+) + pyruvate + methylselenol  (intracellular)
   Genes: M6_Spy0275
   KEGG R09366

5. methaneselenol:NADP+ oxidoreductase, EC 1.8.1.9
   2 H2O + 2 NADP(+) + methylselenol <-> 2 H(+) + Methylselenic acid + 2 NADPH  (intracellular)
   Genes: M6_Spy0676 or M6_Spy1406
   KEGG R09372

6. Selenocystathionine L-homocysteine-lyase (deaminating), EC 4.4.1.8
   2 H(+) + NH4(+) + pyruvate + selenohomocysteine <-> 2 H(+) + L-selenocystathionine + H2O  (intracellular)
   Genes: M6_Spy0192 or MetaCyc_GHNO_242_MONOMER
   KEGG R04941